One subsystem of Pelethosoma_merdigallinarum_corn_gapFilled_adapted (ParkinsonLab/Chicken_microbiome), a genome-scale metabolic model of an organism or community that the file does not name: 26 reactions and 9 genes.
The model file names no subsystems; reactions are grouped by the subsystem or pathway that their identifiers have in BiGG, VMH, KEGG or MetaCyc, so a group may be only a fragment of its pathway.

1. ATP:acetate phosphotransferase, EC 2.7.2.1
   ATP + Acetate <-> ADP + Acetylphosphate  (cytosol)
   Genes: k141_373_3092_4252

2. 2-phospho-D-glycerate hydro-lyase (phosphoenolpyruvate-forming), EC 4.2.1.11
   2-Phospho-D-glycerate <-> H2O + Phosphoenolpyruvate  (cytosol)
   Genes: k141_117_786_175

3. ATP:pyruvate 2-O-phosphotransferase, EC 2.7.1.40
   H+ + ADP + Phosphoenolpyruvate -> ATP + Pyruvate  (cytosol)
   Genes: k141_124_395_1798 or k141_257_20009_18612

4. (S)-Lactate:NAD+ oxidoreductase, EC 1.1.1.27
   NAD + L-Lactate <-> H+ + Pyruvate + NADH  (cytosol)
   Genes: k141_69_2042_1161

5. GTP:pyruvate 2-O-phosphotransferase, EC 2.7.1.40
   H+ + Phosphoenolpyruvate + GDP -> Pyruvate + GTP  (cytosol)
   Genes: k141_124_395_1798 or k141_257_20009_18612

6. CTP:pyruvate 2-O-phosphotransferase, EC 2.7.1.40
   H+ + Phosphoenolpyruvate + CDP -> Pyruvate + CTP  (cytosol)
   Genes: k141_124_395_1798 or k141_257_20009_18612

7. UTP:pyruvate 2-O-phosphotransferase, EC 2.7.1.40
   H+ + Phosphoenolpyruvate + UDP -> Pyruvate + UTP  (cytosol)
   Genes: k141_124_395_1798 or k141_257_20009_18612

8. ITP:pyruvate 2-O-phosphotransferase, EC 2.7.1.40
   H+ + Phosphoenolpyruvate + IDP -> Pyruvate + ITP  (cytosol)
   Genes: k141_124_395_1798 or k141_257_20009_18612

9. dATP:pyruvate 2-O-phosphotransferase, EC 2.7.1.40
   H+ + Phosphoenolpyruvate + dADP -> Pyruvate + dATP  (cytosol)
   Genes: k141_124_395_1798 or k141_257_20009_18612

10. dGTP:pyruvate 2-O-phosphotransferase, EC 2.7.1.40
   H+ + Phosphoenolpyruvate + dGDP -> Pyruvate + dGTP  (cytosol)
   Genes: k141_124_395_1798 or k141_257_20009_18612

11. NTP:pyruvate O2-phosphotransferase, EC 2.7.1.40
   H+ + Phosphoenolpyruvate + NDP -> Pyruvate + NTP  (cytosol)
   Genes: k141_124_395_1798 or k141_257_20009_18612

12. 2,3-bisphospho-D-glycerate 2-phosphohydrolase, EC 5.4.2.11, 3.1.3.13
   H2O + DPG -> Phosphate + 2 H+ + 3-Phosphoglycerate  (cytosol)
   Genes: k141_379_1118_1798

13. ATP:3-phospho-D-glycerate 1-phosphotransferase, EC 2.7.2.3
   ATP + 3-Phosphoglycerate <-> ADP + 1,3-Bisphospho-D-glycerate  (cytosol)
   Genes: k141_303_6986_5808

14. D-Glyceraldehyde-3-phosphate:NAD+ oxidoreductase(phosphorylating), EC 1.2.1.12
   Phosphate + NAD + Glyceraldehyde3-phosphate <-> H+ + NADH + 1,3-Bisphospho-D-glycerate  (cytosol)
   Genes: k141_67_1040_48

15. 2-Phospho-D-glycerate 2,3-phosphomutase, EC 5.4.2.11, 3.1.3.13
   2-Phospho-D-glycerate <-> 3-Phosphoglycerate  (cytosol)
   Genes: k141_379_1118_1798

16. 3-Mercaptolactate:NAD+ oxidoreductase, EC 1.1.1.27
   NAD + 3-Mercaptolactate <-> H+ + NADH + Mercaptopyruvate  (cytosol)
   Genes: k141_69_2042_1161

17. 3-Phospho-D-erythronate hydro-lyase, EC 4.2.1.11
   3-Phospho-D-erythronate <-> H2O + Phosphoenol-4-deoxy-3-tetrulosonate  (cytosol)
   Genes: k141_117_786_175

18. D-Fructose 6-phosphate:D-glyceraldehyde-3-phosphate glycolaldehyde transferase, EC 2.2.1.1
   D-fructose-6-phosphate + Glyceraldehyde3-phosphate <-> D-Xylulose5-phosphate + D-Erythrose4-phosphate  (cytosol)
   Genes: k141_92_3412_1421

19. Sedoheptulose-7-phosphate:D-glyceraldehyde-3-phosphate glycolaldehyde transferase, EC 2.2.1.1
   Glyceraldehyde3-phosphate + Sedoheptulose7-phosphate <-> ribose-5-phosphate + D-Xylulose5-phosphate  (cytosol)
   Genes: k141_92_3412_1421

20. sedoheptulose-7-phosphate:D-glyceraldehyde-3-phosphate glycolaldehydetransferase, EC 2.2.1.1
   ribose-5-phosphate + Aminofructose 6-phosphate <-> Sedoheptulose7-phosphate + Iminoerythrose 4-phosphate  (cytosol)
   Genes: k141_92_3412_1421

21. D-Sedoheptulose-7-phosphate:thiamin diphosphate glycolaldehydetransferase, EC 2.2.1.1
   Sedoheptulose7-phosphate + TPP <-> ribose-5-phosphate + 2-(1,2-Dihydroxyethyl)-TPP  (cytosol)
   Genes: k141_92_3412_1421

22. D-xylulose-5-phosphate:thiamin diphosphate glycolaldehydetransferase, EC 2.2.1.1
   D-Xylulose5-phosphate + TPP <-> Glyceraldehyde3-phosphate + 2-(1,2-Dihydroxyethyl)-TPP  (cytosol)
   Genes: k141_92_3412_1421

23. Sedoheptulose-7-phosphate:D-glyceraldehyde-3-phosphate glycolaldehyde transferase, EC 2.2.1.1
   Glyceraldehyde3-phosphate + Sedoheptulose7-phosphate <-> D-Xylulose5-phosphate + alpha-D-Ribose 5-phosphate  (cytosol)
   Genes: k141_92_3412_1421

24. beta-D-Fructose 6-phosphate:D-glyceraldehyde-3-phosphate glycolaldehyde transferase, EC 2.2.1.1
   Glyceraldehyde3-phosphate + 6-O-phosphonato-beta-D-fructofuranose <-> D-Xylulose5-phosphate + D-Erythrose4-phosphate  (cytosol)
   Genes: k141_92_3412_1421

25. sedoheptulose-7-phosphate:D-glyceraldehyde-3-phosphate glycolaldehydetransferase, EC 2.2.1.1
   Aminofructose 6-phosphate + alpha-D-Ribose 5-phosphate <-> Sedoheptulose7-phosphate + Iminoerythrose 4-phosphate  (cytosol)
   Genes: k141_92_3412_1421

26. D-Sedoheptulose-7-phosphate:thiamin diphosphate glycolaldehydetransferase, EC 2.2.1.1
   Sedoheptulose7-phosphate + TPP <-> 2-(1,2-Dihydroxyethyl)-TPP + alpha-D-Ribose 5-phosphate  (cytosol)
   Genes: k141_92_3412_1421

Genes: k141_124_395_1798, k141_257_20009_18612, k141_373_3092_4252, k141_117_786_175, k141_69_2042_1161, k141_67_1040_48, k141_92_3412_1421, k141_303_6986_5808, k141_379_1118_1798

Subsystem: BIFIDOSHUNT2